SRR9220014.asm1 (Gibbons-Lab/2021_microbiome_course_data): Glycerolipid metabolism
Organism: an organism or community that the file does not name
4 reactions and 10 genes.
The model file names no subsystems; reactions are grouped by the subsystem or pathway that their identifiers have in BiGG, VMH, KEGG or MetaCyc, so a group may be only a fragment of its pathway.

1. Alcohol dehydrogenase  glycerol  NADP, EC 1.1.1.2, 1.1.1.21, 1.1.1.372, 1.1.1.72
   D-Glyceraldehyde + H+ + NADPH <-> Glycerol + NADP+  (cytosol)
   Genes: k141_1450_104 or k141_1574_76 or k141_1971_402 or k141_2357_75 or k141_629_200 or k141_641_27
   Rhea 23592, 23593; KEGG R01041; MetaNetX MNXR95711

2. Glycerol dehydratase, EC 4.2.1.30
   Glycerol -> 3-Hydroxypropanal + H2O  (cytosol)
   Rhea 19765, 19766; KEGG R01047; MetaNetX MNXR100324

3. Dihydroxyacetone kinase, EC 2.7.1.29
   ATP + Dihydroxyacetone -> ADP + Dihydroxyacetone phosphate + H+  (cytosol)
   Genes: k141_1574_36 or k141_850_17
   Rhea 15773, 15774; KEGG R01011; MetaNetX MNXR97361

4. D-Glyceraldehyde dehydrogenase, EC 1.2.1.3
   D-Glyceraldehyde + H2O + NAD+ -> (R)-Glycerate + 2 H+ + NADH  (cytosol)
   Genes: k141_1450_105 or k141_641_40
   Rhea 30783, 30784; KEGG R01752; MetaNetX MNXR100310

Genes: k141_1450_104, k141_1574_76, k141_1971_402, k141_2357_75, k141_629_200, k141_641_27, k141_1574_36, k141_850_17, k141_1450_105, k141_641_40